A KEGG organism pathway
Organism: Bacillus amyloliquefaciens DSM 7 (Prokaryotes > Bacteria > Bacilli > Bacillus)
Projected from a reference pathway through KEGG orthologs, so not all of it need apply to this organism.

Reaction sequence 1:
(1) Acetyl-[acyl-carrier protein] + Malonyl-[acyl-carrier protein] => Acetoacetyl-[acp]. Acetyl-[acyl-carrier protein] + Malonyl-[acyl-carrier protein] <=> Acetoacetyl-[acp] + CO2 + Acyl-carrier protein (R04355, EC 2.3.1.179). Catalysed by 3-oxoacyl-[acyl-carrier-protein] synthase II: RBAM_006010 (BAMF_0500), fabF (BAMF_1207).
(2) Acetoacetyl-[acp] => (3R)-3-Hydroxybutanoyl-[acyl-carrier protein]. (3R)-3-Hydroxybutanoyl-[acyl-carrier protein] + NADP+ <=> Acetoacetyl-[acp] + NADPH + H+ (R04533, EC 1.1.1.100). Catalysed by 3-oxoacyl-[acyl-carrier protein] reductase: fabG1 (BAMF_1663), ymfI (BAMF_1760), fabG3 (BAMF_2475), ytkK (BAMF_2734).
(3) (3R)-3-Hydroxybutanoyl-[acyl-carrier protein] => But-2-enoyl-[acyl-carrier protein]. (3R)-3-Hydroxybutanoyl-[acyl-carrier protein] <=> But-2-enoyl-[acyl-carrier protein] + H2O (R04428, EC 4.2.1.59). Catalysed by 3-hydroxyacyl-[acyl-carrier-protein] dehydratase: fabZ (BAMF_3480).
(4) But-2-enoyl-[acyl-carrier protein] => Butyryl-[acp]. Butyryl-[acp] + NAD+ <=> But-2-enoyl-[acyl-carrier protein] + NADH + H+ (R04429, EC 1.3.1.9). Catalysed by enoyl-[acyl-carrier protein] reductase I: fabI (BAMF_1246). Alternatively: Butyryl-[acp] + NADP+ <=> But-2-enoyl-[acyl-carrier protein] + NADPH + H+ (R04430, EC 1.3.1.10, 1.3.1.104). Catalysed by enoyl-[acyl-carrier protein] reductase I: fabI; enoyl-[acyl-carrier protein] reductase III: fabL (BAMF_0873).
(5) Butyryl-[acp] + Malonyl-[acyl-carrier protein] => 3-Oxohexanoyl-[acp]. Butyryl-[acp] + Malonyl-[acyl-carrier protein] <=> 3-Oxohexanoyl-[acp] + CO2 + Acyl-carrier protein (R04952, EC 2.3.1.179). Catalysed by 3-oxoacyl-[acyl-carrier-protein] synthase II: RBAM_006010, fabF.
(6) 3-Oxohexanoyl-[acp] => (3R)-3-Hydroxyhexanoyl-[acyl-carrier protein]. (3R)-3-Hydroxyhexanoyl-[acyl-carrier protein] + NADP+ <=> 3-Oxohexanoyl-[acp] + NADPH + H+ (R04953, EC 1.1.1.100). Catalysed by 3-oxoacyl-[acyl-carrier protein] reductase: fabG1, ymfI, fabG3, ytkK.
(7) (3R)-3-Hydroxyhexanoyl-[acyl-carrier protein] => trans-Hex-2-enoyl-[acp]. (3R)-3-Hydroxyhexanoyl-[acyl-carrier protein] <=> trans-Hex-2-enoyl-[acp] + H2O (R04954, EC 4.2.1.59). Catalysed by 3-hydroxyacyl-[acyl-carrier-protein] dehydratase: fabZ.
(8) trans-Hex-2-enoyl-[acp] => Hexanoyl-[acp]. Hexanoyl-[acp] + NAD+ <=> trans-Hex-2-enoyl-[acp] + NADH + H+ (R04955, EC 1.3.1.9). Catalysed by enoyl-[acyl-carrier protein] reductase I: fabI. Alternatively: Hexanoyl-[acp] + NADP+ <=> trans-Hex-2-enoyl-[acp] + NADPH + H+ (R04956, EC 1.3.1.10, 1.3.1.104). Catalysed by enoyl-[acyl-carrier protein] reductase I: fabI; enoyl-[acyl-carrier protein] reductase III: fabL.
(9) Hexanoyl-[acp] + Malonyl-[acyl-carrier protein] => 3-Oxooctanoyl-[acp]. Hexanoyl-[acp] + Malonyl-[acyl-carrier protein] <=> 3-Oxooctanoyl-[acp] + CO2 + Acyl-carrier protein (R04957, EC 2.3.1.179). Catalysed by 3-oxoacyl-[acyl-carrier-protein] synthase II: RBAM_006010, fabF.
(10) 3-Oxooctanoyl-[acp] => (3R)-3-Hydroxyoctanoyl-[acyl-carrier protein]. (3R)-3-Hydroxyoctanoyl-[acyl-carrier protein] + NADP+ <=> 3-Oxooctanoyl-[acp] + NADPH + H+ (R04536, EC 1.1.1.100). Catalysed by 3-oxoacyl-[acyl-carrier protein] reductase: fabG1, ymfI, fabG3, ytkK.
(11) (3R)-3-Hydroxyoctanoyl-[acyl-carrier protein] => trans-Oct-2-enoyl-[acp]. (3R)-3-Hydroxyoctanoyl-[acyl-carrier protein] <=> trans-Oct-2-enoyl-[acp] + H2O (R04537, EC 4.2.1.59). Catalysed by 3-hydroxyacyl-[acyl-carrier-protein] dehydratase: fabZ.
(12) trans-Oct-2-enoyl-[acp] => Octanoyl-[acp]. Octanoyl-[acp] + NAD+ <=> trans-Oct-2-enoyl-[acp] + NADH + H+ (R04958, EC 1.3.1.9). Catalysed by enoyl-[acyl-carrier protein] reductase I: fabI. Alternatively: Octanoyl-[acp] + NADP+ <=> trans-Oct-2-enoyl-[acp] + NADPH + H+ (R04959, EC 1.3.1.10, 1.3.1.104). Catalysed by enoyl-[acyl-carrier protein] reductase I: fabI; enoyl-[acyl-carrier protein] reductase III: fabL.
(13) Octanoyl-[acp] + Malonyl-[acyl-carrier protein] => 3-Oxodecanoyl-[acp]. Octanoyl-[acp] + Malonyl-[acyl-carrier protein] <=> 3-Oxodecanoyl-[acp] + CO2 + Acyl-carrier protein (R04960, EC 2.3.1.179). Catalysed by 3-oxoacyl-[acyl-carrier-protein] synthase II: RBAM_006010, fabF.
(14) 3-Oxodecanoyl-[acp] => (3R)-3-Hydroxydecanoyl-[acyl-carrier protein]. (3R)-3-Hydroxydecanoyl-[acyl-carrier protein] + NADP+ <=> 3-Oxodecanoyl-[acp] + NADPH (R04534, EC 1.1.1.100). Catalysed by 3-oxoacyl-[acyl-carrier protein] reductase: fabG1, ymfI, fabG3, ytkK.
(15) (3R)-3-Hydroxydecanoyl-[acyl-carrier protein] => trans-Dec-2-enoyl-[acp]. (3R)-3-Hydroxydecanoyl-[acyl-carrier protein] <=> trans-Dec-2-enoyl-[acp] + H2O (R04535, EC 4.2.1.59). Catalysed by 3-hydroxyacyl-[acyl-carrier-protein] dehydratase: fabZ.
(16) trans-Dec-2-enoyl-[acp] => Decanoyl-[acp]. Decanoyl-[acp] + NAD+ <=> trans-Dec-2-enoyl-[acp] + NADH + H+ (R04961, EC 1.3.1.9). Catalysed by enoyl-[acyl-carrier protein] reductase I: fabI. Alternatively: Decanoyl-[acp] + NADP+ <=> trans-Dec-2-enoyl-[acp] + NADPH + H+ (R04962, EC 1.3.1.10, 1.3.1.104). Catalysed by enoyl-[acyl-carrier protein] reductase I: fabI; enoyl-[acyl-carrier protein] reductase III: fabL.
(17) Decanoyl-[acp] + Malonyl-[acyl-carrier protein] => 3-Oxododecanoyl-[acp]. Decanoyl-[acp] + Malonyl-[acyl-carrier protein] <=> 3-Oxododecanoyl-[acp] + CO2 + Acyl-carrier protein (R04963, EC 2.3.1.179). Catalysed by 3-oxoacyl-[acyl-carrier-protein] synthase II: RBAM_006010, fabF.
(18) 3-Oxododecanoyl-[acp] => (3R)-3-Hydroxydodecanoyl-[acyl-carrier protein]. (3R)-3-Hydroxydodecanoyl-[acyl-carrier protein] + NADP+ <=> 3-Oxododecanoyl-[acp] + NADPH + H+ (R04964, EC 1.1.1.100). Catalysed by 3-oxoacyl-[acyl-carrier protein] reductase: fabG1, ymfI, fabG3, ytkK.
(19) (3R)-3-Hydroxydodecanoyl-[acyl-carrier protein] => trans-Dodec-2-enoyl-[acp]. (3R)-3-Hydroxydodecanoyl-[acyl-carrier protein] <=> trans-Dodec-2-enoyl-[acp] + H2O (R04965, EC 4.2.1.59). Catalysed by 3-hydroxyacyl-[acyl-carrier-protein] dehydratase: fabZ.
(20) trans-Dodec-2-enoyl-[acp] => Dodecanoyl-[acyl-carrier protein]. Dodecanoyl-[acyl-carrier protein] + NAD+ <=> trans-Dodec-2-enoyl-[acp] + NADH + H+ (R04724, EC 1.3.1.9). Catalysed by enoyl-[acyl-carrier protein] reductase I: fabI. Alternatively: Dodecanoyl-[acyl-carrier protein] + NADP+ <=> trans-Dodec-2-enoyl-[acp] + NADPH + H+ (R04725, EC 1.3.1.10, 1.3.1.104). Catalysed by enoyl-[acyl-carrier protein] reductase I: fabI; enoyl-[acyl-carrier protein] reductase III: fabL.
(21) Dodecanoyl-[acyl-carrier protein] + Malonyl-[acyl-carrier protein] => 3-Oxotetradecanoyl-[acp]. Dodecanoyl-[acyl-carrier protein] + Malonyl-[acyl-carrier protein] <=> 3-Oxotetradecanoyl-[acp] + CO2 + Acyl-carrier protein (R04726, EC 2.3.1.179). Catalysed by 3-oxoacyl-[acyl-carrier-protein] synthase II: RBAM_006010, fabF.
(22) 3-Oxotetradecanoyl-[acp] => (3R)-3-Hydroxytetradecanoyl-[acyl-carrier protein]. (3R)-3-Hydroxytetradecanoyl-[acyl-carrier protein] + NADP+ <=> 3-Oxotetradecanoyl-[acp] + NADPH + H+ (R04566, EC 1.1.1.100). Catalysed by 3-oxoacyl-[acyl-carrier protein] reductase: fabG1, ymfI, fabG3, ytkK.
(23) (3R)-3-Hydroxytetradecanoyl-[acyl-carrier protein] => trans-Tetradec-2-enoyl-[acp]. (3R)-3-Hydroxytetradecanoyl-[acyl-carrier protein] <=> trans-Tetradec-2-enoyl-[acp] + H2O (R04568, EC 4.2.1.59). Catalysed by 3-hydroxyacyl-[acyl-carrier-protein] dehydratase: fabZ.
(24) trans-Tetradec-2-enoyl-[acp] => Tetradecanoyl-[acp]. Tetradecanoyl-[acp] + NAD+ <=> trans-Tetradec-2-enoyl-[acp] + NADH + H+ (R04966, EC 1.3.1.9). Catalysed by enoyl-[acyl-carrier protein] reductase I: fabI. Alternatively: Tetradecanoyl-[acp] + NADP+ <=> trans-Tetradec-2-enoyl-[acp] + NADPH + H+ (R04967, EC 1.3.1.10, 1.3.1.104). Catalysed by enoyl-[acyl-carrier protein] reductase I: fabI; enoyl-[acyl-carrier protein] reductase III: fabL.
(25) Tetradecanoyl-[acp] + Malonyl-[acyl-carrier protein] => 3-Oxohexadecanoyl-[acp]. Tetradecanoyl-[acp] + Malonyl-[acyl-carrier protein] <=> 3-Oxohexadecanoyl-[acp] + CO2 + Acyl-carrier protein (R04968, EC 2.3.1.179). Catalysed by 3-oxoacyl-[acyl-carrier-protein] synthase II: RBAM_006010, fabF.
(26) 3-Oxohexadecanoyl-[acp] => (3R)-3-Hydroxypalmitoyl-[acyl-carrier protein]. (3R)-3-Hydroxypalmitoyl-[acyl-carrier protein] + NADP+ <=> 3-Oxohexadecanoyl-[acp] + NADPH + H+ (R04543, EC 1.1.1.100). Catalysed by 3-oxoacyl-[acyl-carrier protein] reductase: fabG1, ymfI, fabG3, ytkK.
(27) (3R)-3-Hydroxypalmitoyl-[acyl-carrier protein] => trans-Hexadec-2-enoyl-[acp]. (3R)-3-Hydroxypalmitoyl-[acyl-carrier protein] <=> trans-Hexadec-2-enoyl-[acp] + H2O (R04544, EC 4.2.1.59). Catalysed by 3-hydroxyacyl-[acyl-carrier-protein] dehydratase: fabZ.
(28) trans-Hexadec-2-enoyl-[acp] => Hexadecanoyl-[acp]. Hexadecanoyl-[acp] + NAD+ <=> trans-Hexadec-2-enoyl-[acp] + NADH + H+ (R04969, EC 1.3.1.9). Catalysed by enoyl-[acyl-carrier protein] reductase I: fabI. Alternatively: Hexadecanoyl-[acp] + NADP+ <=> trans-Hexadec-2-enoyl-[acp] + NADPH + H+ (R04970, EC 1.3.1.10, 1.3.1.104). Catalysed by enoyl-[acyl-carrier protein] reductase I: fabI; enoyl-[acyl-carrier protein] reductase III: fabL.

Reaction sequence 2 (genes listed for only part of it):
(1) Acetyl-CoA => Malonyl-CoA. ATP + Acetyl-CoA + HCO3- <=> ADP + Orthophosphate + Malonyl-CoA (R00742, EC 6.4.1.2). Catalysed by acetyl-CoA carboxylase, biotin carboxylase subunit: yngHA (BAMF_1932), accC (BAMF_2338); acetyl-CoA carboxylase carboxyl transferase subunit alpha: accA (BAMF_2723); acetyl-CoA carboxylase carboxyl transferase subunit beta: accD (BAMF_2724); acetyl-CoA carboxylase biotin carboxyl carrier protein: RBAM018360 (BAMF_1931), accB (BAMF_2339).
(2) Malonyl-CoA => Malonyl-[acyl-carrier protein]. Malonyl-CoA + Acyl-carrier protein <=> CoA + Malonyl-[acyl-carrier protein] (R01626, EC 2.3.1.39). Catalysed by [acyl-carrier-protein] S-malonyltransferase: fabD (BAMF_1662), ituD (BAMF_1914).
(3) From the substrate of step 1: Acetyl-CoA => Acetyl-[acyl-carrier protein]. Reaction R01624. No gene is listed for this step.
(4) Acetyl-[acyl-carrier protein] + Malonyl-[acyl-carrier protein] => Acetoacetyl-[acp]. Reaction R04355 (RBAM_006010, fabF), as in step 1 of reaction sequence 1.
  Alternative to steps 3-4: Acetyl-CoA + Malonyl-[acyl-carrier protein] => Acetoacetyl-[acp]. Acetyl-CoA + Malonyl-[acyl-carrier protein] <=> Acetoacetyl-[acp] + CoA + CO2 (R10707, EC 2.3.1.180). Catalysed by 3-oxoacyl-[acyl-carrier-protein] synthase III: fabHB (BAMF_1110), fabHA (BAMF_1206).

Reaction sequence 3 (genes listed for only part of it):
(1) Palmitoyl-CoA => trans-Hexadec-2-enoyl-CoA. Reaction R01279. No gene is listed for this step.
(2) trans-Hexadec-2-enoyl-CoA <=> (S)-3-Hydroxyhexadecanoyl-CoA. (S)-3-Hydroxyhexadecanoyl-CoA <=> trans-Hexadec-2-enoyl-CoA + H2O (R04738, EC 4.2.1.17). Catalysed by enoyl-CoA hydratase: fadB (BAMF_2659).
(3) (S)-3-Hydroxyhexadecanoyl-CoA <=> 3-Oxopalmitoyl-CoA. (S)-3-Hydroxyhexadecanoyl-CoA + NAD+ <=> 3-Oxopalmitoyl-CoA + NADH + H+ (R04737, EC 1.1.1.35). Catalysed by 3-hydroxyacyl-CoA dehydrogenase: fadN (BAMF_3124).
(4) 3-Oxopalmitoyl-CoA <=> Tetradecanoyl-CoA + Acetyl-CoA. Tetradecanoyl-CoA + Acetyl-CoA <=> CoA + 3-Oxopalmitoyl-CoA (R03991, EC 2.3.1.16). Catalysed by acetyl-CoA acyltransferase: fadA (BAMF_3123).
(5) Tetradecanoyl-CoA => trans-Tetradec-2-enoyl-CoA. Reaction R03990. No gene is listed for this step.
(6) trans-Tetradec-2-enoyl-CoA <=> (S)-3-Hydroxytetradecanoyl-CoA. (S)-3-Hydroxytetradecanoyl-CoA <=> trans-Tetradec-2-enoyl-CoA + H2O (R04740, EC 4.2.1.17). Catalysed by enoyl-CoA hydratase: fadB.
(7) (S)-3-Hydroxytetradecanoyl-CoA <=> 3-Oxotetradecanoyl-CoA. (S)-3-Hydroxytetradecanoyl-CoA + NAD+ <=> 3-Oxotetradecanoyl-CoA + NADH (R04739, EC 1.1.1.35). Catalysed by 3-hydroxyacyl-CoA dehydrogenase: fadN.
(8) 3-Oxotetradecanoyl-CoA <=> Lauroyl-CoA + Acetyl-CoA. Lauroyl-CoA + Acetyl-CoA <=> CoA + 3-Oxotetradecanoyl-CoA (R03858, EC 2.3.1.16). Catalysed by acetyl-CoA acyltransferase: fadA.
(9) Lauroyl-CoA => 2-trans-Dodecenoyl-CoA. Reaction R03857. No gene is listed for this step.
(10) 2-trans-Dodecenoyl-CoA <=> (S)-3-Hydroxydodecanoyl-CoA. (S)-3-Hydroxydodecanoyl-CoA <=> 2-trans-Dodecenoyl-CoA + H2O (R04170, EC 4.2.1.17). Catalysed by enoyl-CoA hydratase: fadB.
(11) (S)-3-Hydroxydodecanoyl-CoA <=> 3-Oxododecanoyl-CoA. (S)-3-Hydroxydodecanoyl-CoA + NAD+ <=> 3-Oxododecanoyl-CoA + NADH + H+ (R04741, EC 1.1.1.35). Catalysed by 3-hydroxyacyl-CoA dehydrogenase: fadN.
(12) 3-Oxododecanoyl-CoA <=> Decanoyl-CoA + Acetyl-CoA. Decanoyl-CoA + Acetyl-CoA <=> CoA + 3-Oxododecanoyl-CoA (R04742, EC 2.3.1.16). Catalysed by acetyl-CoA acyltransferase: fadA.
(13) Decanoyl-CoA => trans-Dec-2-enoyl-CoA. Reaction R04754. No gene is listed for this step.
(14) trans-Dec-2-enoyl-CoA <=> (S)-Hydroxydecanoyl-CoA. (S)-Hydroxydecanoyl-CoA <=> trans-Dec-2-enoyl-CoA + H2O (R04744, EC 4.2.1.17). Catalysed by enoyl-CoA hydratase: fadB.
(15) (S)-Hydroxydecanoyl-CoA <=> 3-Oxodecanoyl-CoA. (S)-Hydroxydecanoyl-CoA + NAD+ <=> 3-Oxodecanoyl-CoA + NADH + H+ (R04743, EC 1.1.1.35). Catalysed by 3-hydroxyacyl-CoA dehydrogenase: fadN.
(16) 3-Oxodecanoyl-CoA <=> Octanoyl-CoA + Acetyl-CoA. Octanoyl-CoA + Acetyl-CoA <=> CoA + 3-Oxodecanoyl-CoA (R03778, EC 2.3.1.16). Catalysed by acetyl-CoA acyltransferase: fadA.
(17) Octanoyl-CoA => trans-Oct-2-enoyl-CoA. Reaction R03777. No gene is listed for this step.
(18) trans-Oct-2-enoyl-CoA <=> (S)-3-Hydroxyoctanoyl-CoA. (S)-3-Hydroxyoctanoyl-CoA <=> trans-Oct-2-enoyl-CoA + H2O (R04746, EC 4.2.1.17). Catalysed by enoyl-CoA hydratase: fadB.
(19) (S)-3-Hydroxyoctanoyl-CoA <=> 3-Oxooctanoyl-CoA. (S)-3-Hydroxyoctanoyl-CoA + NAD+ <=> 3-Oxooctanoyl-CoA + NADH + H+ (R04745, EC 1.1.1.35). Catalysed by 3-hydroxyacyl-CoA dehydrogenase: fadN.
(20) 3-Oxooctanoyl-CoA <=> Hexanoyl-CoA + Acetyl-CoA. Hexanoyl-CoA + Acetyl-CoA <=> CoA + 3-Oxooctanoyl-CoA (R04747, EC 2.3.1.16). Catalysed by acetyl-CoA acyltransferase: fadA.
(21) Hexanoyl-CoA => trans-Hex-2-enoyl-CoA. Reaction R04751. No gene is listed for this step.
(22) trans-Hex-2-enoyl-CoA <=> (S)-Hydroxyhexanoyl-CoA. Reaction R04749. No gene is listed for this step.
(23) (S)-Hydroxyhexanoyl-CoA <=> 3-Oxohexanoyl-CoA. (S)-Hydroxyhexanoyl-CoA + NAD+ <=> 3-Oxohexanoyl-CoA + NADH + H+ (R04748, EC 1.1.1.35). Catalysed by 3-hydroxyacyl-CoA dehydrogenase: fadN.
(24) 3-Oxohexanoyl-CoA <=> Butanoyl-CoA + Acetyl-CoA. Acetyl-CoA + Butanoyl-CoA <=> CoA + 3-Oxohexanoyl-CoA (R01177, EC 2.3.1.16, 2.3.1.9). Catalysed by acetyl-CoA C-acetyltransferase: yhfS (BAMF_1122), mmgA (BAMF_2315); acetyl-CoA acyltransferase: fadA.
(25) Butanoyl-CoA <=> Crotonoyl-CoA. Reaction R01175. No gene is listed for this step.
(26) Crotonoyl-CoA <=> (S)-3-Hydroxybutanoyl-CoA. (S)-3-Hydroxybutanoyl-CoA <=> Crotonoyl-CoA + H2O (R03026, EC 4.2.1.17). Catalysed by enoyl-CoA hydratase: fadB.
(27) (S)-3-Hydroxybutanoyl-CoA <=> Acetoacetyl-CoA. (S)-3-Hydroxybutanoyl-CoA + NAD+ <=> Acetoacetyl-CoA + NADH + H+ (R01975, EC 1.1.1.35). Catalysed by 3-hydroxyacyl-CoA dehydrogenase: fadN.
(28) Acetoacetyl-CoA <=> Acetyl-CoA. 2 Acetyl-CoA <=> CoA + Acetoacetyl-CoA (R00238, EC 2.3.1.16, 2.3.1.9). Catalysed by acetyl-CoA C-acetyltransferase: yhfS, mmgA; acetyl-CoA acyltransferase: fadA.

Further reactions:
  Hexadecanoic acid => Palmitoyl-CoA. ATP + Hexadecanoic acid + CoA <=> AMP + Palmitoyl-CoA + Diphosphate (R01280, EC 6.2.1.3). Catalysed by long-chain-fatty-acid---CoA ligase: lcfB (BAMF_1116), lcfA (BAMF_2661).
  Hexadecanoyl-[acp] => 3-Oxostearoyl-[acp]. Hexadecanoyl-[acp] + Malonyl-[acyl-carrier protein] <=> 3-Oxostearoyl-[acp] + Acyl-carrier protein + CO2 (R07762, EC 2.3.1.179). Catalysed by 3-oxoacyl-[acyl-carrier-protein] synthase II: RBAM_006010, fabF.
  3-Oxostearoyl-[acp] => (3R)-3-Hydroxyoctadecanoyl-[acyl-carrier protein]. 3-Oxostearoyl-[acp] + NADPH + H+ <=> (3R)-3-Hydroxyoctadecanoyl-[acyl-carrier protein] + NADP+ (R07763, EC 1.1.1.100). Catalysed by 3-oxoacyl-[acyl-carrier protein] reductase: fabG1, ymfI, fabG3, ytkK.
  (3R)-3-Hydroxyoctadecanoyl-[acyl-carrier protein] => (2E)-Octadecenoyl-[acp]. (3R)-3-Hydroxyoctadecanoyl-[acyl-carrier protein] <=> (2E)-Octadecenoyl-[acp] + H2O (R07764, EC 2.3.1.-, 4.2.1.-). Catalysed by 3-hydroxyacyl-[acyl-carrier-protein] dehydratase: fabZ.
  (2E)-Octadecenoyl-[acp] => Octadecanoyl-[acyl-carrier protein]. (2E)-Octadecenoyl-[acp] + NADH + H+ <=> Octadecanoyl-[acyl-carrier protein] + NAD+ (R07765, EC 1.3.1.9). Catalysed by enoyl-[acyl-carrier protein] reductase I: fabI.

Name of this pathway: Fatty acid metabolism - Bacillus amyloliquefaciens DSM 7
KEGG pathway bao01212
Class: Pathway map

Modules complete in this genome:
  beta-Oxidation, acyl-CoA synthesis (M00086)
  Fatty acid biosynthesis, initiation (M00082)
  Fatty acid biosynthesis, elongation (M00083)
